Cysteine Metabolism in an organism or community that the file does not name
Subsystem of ModelinRefCondition_sqdg160_c (bgoli/cbmpy-dev), a genome-scale metabolic model of an organism or community that the file does not name. It holds 6 reactions.
The model file names no subsystems; reactions are grouped by the subsystem or pathway that their identifiers have in BiGG, VMH, KEGG or MetaCyc, so a group may be only a fragment of its pathway.

1. adenylyl-sulfate kinase, EC 2.7.1.25
   ATP + Adenosine 5'-phosphosulfate -> ADP + H+ + 3'-Phosphoadenylyl sulfate  (cytosol)

2. phosphoadenylyl-sulfate reductase (thioredoxin), EC 1.8.4.8
   3'-Phosphoadenylyl sulfate + Reduced thioredoxin -> 2 H+ + Adenosine 3',5'-bisphosphate + Sulfite + Oxidized thioredoxin  (cytosol)

3. 3',5'-bisphosphate nucleotidase, EC 3.1.3.7, 3.1.3.97
   H2O + Adenosine 3',5'-bisphosphate -> Phosphate + AMP  (cytosol)

4. Alanyl aminopeptidase (cys-gly), EC 3.4.11.1, 3.4.11.2, 3.4.11.23
   Cys-Gly + H2O -> Glycine + L-Cysteine  (cytosol)

5. cysteine transaminase, EC 2.6.1.1, 2.6.1.3
   2-Oxoglutarate + L-Cysteine <-> L-Glutamate + Mercaptopyruvate  (cytosol)

6. cysteine synthase, EC 2.5.1.47, 2.5.1.65
   O-Acetyl-L-serine + Hydrogen sulfide -> H+ + Acetate + L-Cysteine  (cytosol)